One carbon pool by folate in Chlamydia trachomatis serovar D (strain D-EC)
Subsystem of Path2Models BMID000000142202, a genome-scale metabolic model of Chlamydia trachomatis serovar D (strain D-EC). It holds 21 reactions and 8 genes.
The model assigns no subsystems; reactions are grouped by the KEGG pathway of their KEGG reaction, so a group may be only a fragment of its pathway. Arrows are two-way because the pipeline did not curate directions.

1. 5,10-Methylenetetrahydrofolate:glycine hydroxymethyltransferase, EC 2.1.2.1
   (6R)-5,10-methylenetetrahydrofolate + H2O + glycine <=> L-serine + (6S)-5,6,7,8-tetrahydrofolate  (intracellular)
   Genes: CTDEC_0432 or MetaCyc_GJU4_458_MONOMER
   KEGG R00945

2. 5,6,7,8-tetrahydrofolate:NAD+ oxidoreductase, EC 1.5.1.3
   H(+) + NADH(2-) + dihydrofolate(2-) <=> (6S)-5,6,7,8-tetrahydrofolate + NAD(+)  (intracellular)
   Genes: CTDEC_0612
   KEGG R00936

3. dihydrofolate:NAD+ oxidoreductase, EC 1.5.1.3
   H(+) + NADH(2-) + folate <=> dihydrofolate(2-) + NAD(+)  (intracellular)
   Genes: CTDEC_0612
   KEGG R02235

4. 5,6,7,8-tetrahydrofolate:NADP+ oxidoreductase, EC 1.5.1.3
   H(+) + dihydrofolate(2-) + NADPH <=> NADP(+) + (6S)-5,6,7,8-tetrahydrofolate  (intracellular)
   Genes: CTDEC_0612 or MetaCyc_GJU4_645_MONOMER
   KEGG R00939

5. dihydrofolate:NADP+ oxidoreductase, EC 1.5.1.3
   H(+) + NADPH + folate <=> dihydrofolate(2-) + NADP(+)  (intracellular)
   Genes: CTDEC_0612
   KEGG R02236

6. 5,10-Methylenetetrahydrofolate:dUMP C-methyltransferase, EC 2.1.1.45
   (6R)-5,10-methylenetetrahydrofolate + dUMP <=> dTMP + dihydrofolate(2-)  (intracellular)
   Genes: MetaCyc_GJU4_645_MONOMER
   KEGG R02101

7. 5,10-methylenetetrahydrofolate:NADP+ oxidoreductase, EC 1.5.1.5
   (6R)-5,10-methylenetetrahydrofolate + NADP(+) <=> (6R)-5,10-methenyltetrahydrofolate + NADPH  (intracellular)
   Genes: CTDEC_0078 or MetaCyc_GJU4_82_MONOMER
   KEGG R01220

8. 5,10-Methenyltetrahydrofolate 5-hydrolase (decyclizing), EC 3.5.4.9, 6.3.4.3
   H2O + (6R)-5,10-methenyltetrahydrofolate <=> H(+) + 10-formyltetrahydrofolate(2-)  (intracellular)
   Genes: CTDEC_0078 or MetaCyc_GJU4_82_MONOMER
   KEGG R01655

9. 10-Formyltetrahydrofolate:L-methionyl-tRNA N-formyltransferase, EC 2.1.2.9
   (6S)-5,6,7,8-tetrahydrofolate + N-formylmethionyl-tRNA(fMet) <=> 10-formyltetrahydrofolate(2-) + Met-tRNA(Met)  (intracellular)
   Genes: CTDEC_0530
   KEGG R03940

10. 10-Formyltetrahydrofolate amidohydrolase, EC 3.5.1.10
   H2O + 10-formyltetrahydrofolate(2-) <=> H(+) + formate + (6S)-5,6,7,8-tetrahydrofolate  (intracellular)
   KEGG R00944

11. Formate:tetrahydrofolate ligase (ADP-forming), EC 3.5.4.9, 6.3.4.3
   ATP + formate + (6S)-5,6,7,8-tetrahydrofolate <=> 10-formyltetrahydrofolate(2-) + ADP + phosphate  (intracellular)
   KEGG R00943

12. 5,6,7,8-tetrahydrofolate:NAD+ oxidoreductase, EC 1.5.1.3
   2 H(+) + 2 NADH(2-) + folate <=> (6S)-5,6,7,8-tetrahydrofolate + 2 NAD(+)  (intracellular)
   Genes: CTDEC_0612
   KEGG R00937

13. 5,10-methylenetetrahydrofolate:NAD+ oxidoreductase, EC 1.5.1.15, 1.5.1.5
   (6R)-5,10-methylenetetrahydrofolate + NAD(+) <=> NADH(2-) + (6R)-5,10-methenyltetrahydrofolate  (intracellular)
   Genes: CTDEC_0078 or MetaCyc_GJU4_82_MONOMER
   KEGG R01218

14. 5-Formyltetrahydrofolate cyclo-ligase (ADP-forming), EC 6.3.3.2
   H(+) + ATP + 5-Formyltetrahydrofolate <=> H(+) + (6R)-5,10-methenyltetrahydrofolate + ADP + phosphate  (intracellular)
   Genes: CTDEC_0649
   KEGG R02301

15. 5-methyltetrahydrofolate:NAD+ oxidoreductase, EC 1.5.1.20
   H(+) + NADH(2-) + (6R)-5,10-methylenetetrahydrofolate <=> 5-methyltetrahydrofolate(2-) + NAD(+)  (intracellular)
   KEGG R07168

16. Trimethylsulfonium:tetrahydrofolate N-methyltransferase, EC 2.1.1.19
   H(+) + 5-methyltetrahydrofolate(2-) + dimethyl sulfide <=> trimethylsulfonium + (6S)-5,6,7,8-tetrahydrofolate  (intracellular)
   KEGG R02573

17. 5,6,7,8-tetrahydrofolate:NADP+ oxidoreductase, EC 1.5.1.3
   2 H(+) + 2 NADPH + folate <=> 2 NADP(+) + (6S)-5,6,7,8-tetrahydrofolate  (intracellular)
   Genes: CTDEC_0612
   KEGG R00940

18. 5,10-Methylenetetrahydrofolate:D-alanine 2-hydroxymethyltransferase, EC 2.1.2.7
   D-alanine zwitterion + (6R)-5,10-methylenetetrahydrofolate + H2O <=> 2-methylserine zwitterion + (6S)-5,6,7,8-tetrahydrofolate  (intracellular)
   Genes: CTDEC_0432
   KEGG R01225

19. S-aminomethyldihydrolipoylprotein:(6S)-tetrahydrofolate aminomethyltransferase (ammonia-forming), EC 2.1.2.10
   NH4(+) + dihydrolipoylprotein + (6R)-5,10-methylenetetrahydrofolate <=> (6S)-5,6,7,8-tetrahydrofolate + S(8)-aminomethyldihydrolipoylprotein  (intracellular)
   Genes: CTDEC_0432
   KEGG R04125

20. 5-Methyltetrahydrofolate:L-homocysteine S-methyltransferase, EC 2.1.1.13, 2.1.1.14
   L-methionine zwitterion + (6S)-5,6,7,8-tetrahydrofolate <=> homocysteine zwitterion + 5-methyltetrahydrofolate(2-)  (intracellular)
   KEGG R00946

21. 5-methyltetrahydrofolate:ferredoxin oxidoreductase, EC 1.5.7.1
   2 H(+) + 2 reduced ferredoxin + (6R)-5,10-methylenetetrahydrofolate <=> 2 oxidized ferredoxin + 5-methyltetrahydrofolate(2-)  (intracellular)
   KEGG R01217